One subsystem of AGORA2 Helicobacter pylori Hp P 25d, a genome-scale metabolic model of Helicobacter pylori Hp P 25d, version 2.01: 10 reactions and 7 genes.
Reactions are grouped by the subsystem they have in other AGORA2 strains.

- Acetyl-CoA + Butanoyl-CoA <=> 3-Oxohexanoyl-CoA + Coenzyme A in the cytoplasm. acetyl-CoA C-acyltransferase (butanoyl-CoA) (r) (EC 2.3.1.16), encoded by AYS40_RS05270 or WP_001878625.1 or AYS40_RS05270. MetaNetX MNXR343.
- Acetyl-CoA + Hexanoyl-CoA (n-C6:0CoA) <=> 3-Oxooctanoyl-CoA + Coenzyme A in the cytoplasm. acetyl-CoA C-acyltransferase (hexanoyl-CoA) (r) (EC 2.3.1.16), encoded by AYS40_RS05270. MetaNetX MNXR344.
- Acetyl-CoA + Octanoyl-CoA (n-C8:0CoA) <=> 3-Oxodecanoyl-CoA + Coenzyme A in the cytoplasm. acetyl-CoA C-acyltransferase (octanoyl-CoA) (r) (EC 2.3.1.16), encoded by AYS40_RS05270. MetaNetX MNXR345.
- Acetyl-CoA + Decanoyl-CoA (n-C10:0CoA) <=> 3-Oxododecanoyl-CoA + Coenzyme A in the cytoplasm. acetyl-CoA C-acyltransferase (decanoyl-CoA) (r) (EC 2.3.1.16), encoded by AYS40_RS05270. MetaNetX MNXR346.
- Acetyl-CoA + Dodecanoyl-CoA (n-C12:0CoA) <=> 3-Oxotetradecanoyl-CoA + Coenzyme A in the cytoplasm. acetyl-CoA C-acyltransferase (dodecanoyl-CoA) (r) (EC 2.3.1.16), encoded by AYS40_RS05270. MetaNetX MNXR347.
- Acetyl-CoA + Tetradecanoyl-CoA (n-C14:0CoA) <=> 3-oxopalmitoyl-CoA(4-) + Coenzyme A in the cytoplasm. acetyl-CoA C-acyltransferase (tetradecanoyl-CoA) (r) (EC 2.3.1.16), encoded by AYS40_RS05270. MetaNetX MNXR348.
- Water + O-Acylcarnitine <=> R total + L-Carnitine + proton in the cytoplasm. O-Acylcarnitine acylhydrolase, encoded by WP_000542242.1.
- Dodecanoyl-ACP (n-C12:0ACP) + Water <=> acyl carrier protein + laurate + proton in the cytoplasm. Fatty-Acyl-Acp Hydrolase (EC 3.1.2.14), no gene assigned. MetaNetX MNXR36855.
- acyl carrier protein + Acetyl-CoA <=> Acetyl-ACP + Coenzyme A in the cytoplasm. Acetyl Coenzyme A Acp Transacylase (EC 2.3.1.38), encoded by AYS40_RS02185 and AYS40_RS04575. MetaNetX MNXR35617.
- O2 + Palmitoyl-CoA (n-C16:0CoA) + All-trans-Retinol => Retinyl Palmitate + Coenzyme A + Water in the cytoplasm. Palmitoyl-CoA:retinol O-acyltransferase, encoded by WP_001191484.1 or AYS40_RS06290.

Subsystem: Fatty acid oxidation